A KEGG organism pathway
Organism: Chloroflexus aurantiacus Y-400-fl (Prokaryotes > Bacteria > Chloroflexota > Chloroflexus)
The steps and any description are KEGG's general ones. This genome's genes are matched to them by orthology.

Reaction sequence 1
(1) Acetyl-[acyl-carrier protein] + Malonyl-[acyl-carrier protein] => Acetoacetyl-[acp]. Acetyl-[acyl-carrier protein] + Malonyl-[acyl-carrier protein] <=> Acetoacetyl-[acp] + CO2 + Acyl-carrier protein (R04355, EC 2.3.1.179). Catalysed by 3-oxoacyl-[acyl-carrier-protein] synthase II: Chy400_1221, Chy400_2085.
(2) Acetoacetyl-[acp] => (3R)-3-Hydroxybutanoyl-[acyl-carrier protein]. (3R)-3-Hydroxybutanoyl-[acyl-carrier protein] + NADP+ <=> Acetoacetyl-[acp] + NADPH + H+ (R04533, EC 1.1.1.100). Catalysed by 3-oxoacyl-[acyl-carrier protein] reductase: Chy400_2595, Chy400_2596, Chy400_3436, Chy400_3520, Chy400_3683, Chy400_4075.
(3) (3R)-3-Hydroxybutanoyl-[acyl-carrier protein] => But-2-enoyl-[acyl-carrier protein]. (3R)-3-Hydroxybutanoyl-[acyl-carrier protein] <=> But-2-enoyl-[acyl-carrier protein] + H2O (R04428, EC 4.2.1.59). Catalysed by 3-hydroxyacyl-[acyl-carrier-protein] dehydratase: Chy400_1555.
(4) But-2-enoyl-[acyl-carrier protein] => Butyryl-[acp]. Butyryl-[acp] + NAD+ <=> But-2-enoyl-[acyl-carrier protein] + NADH + H+ (R04429, EC 1.3.1.9). Catalysed by enoyl-[acyl-carrier protein] reductase I: Chy400_3149. Alternatively: Butyryl-[acp] + NADP+ <=> But-2-enoyl-[acyl-carrier protein] + NADPH + H+ (R04430, EC 1.3.1.10). Catalysed by enoyl-[acyl-carrier protein] reductase I: Chy400_3149.
(5) Butyryl-[acp] + Malonyl-[acyl-carrier protein] => 3-Oxohexanoyl-[acp]. Butyryl-[acp] + Malonyl-[acyl-carrier protein] <=> 3-Oxohexanoyl-[acp] + CO2 + Acyl-carrier protein (R04952, EC 2.3.1.179). Catalysed by 3-oxoacyl-[acyl-carrier-protein] synthase II: Chy400_1221, Chy400_2085.
(6) 3-Oxohexanoyl-[acp] => (3R)-3-Hydroxyhexanoyl-[acyl-carrier protein]. (3R)-3-Hydroxyhexanoyl-[acyl-carrier protein] + NADP+ <=> 3-Oxohexanoyl-[acp] + NADPH + H+ (R04953, EC 1.1.1.100). Catalysed by 3-oxoacyl-[acyl-carrier protein] reductase: Chy400_2595, Chy400_2596, Chy400_3436, Chy400_3520, Chy400_3683, Chy400_4075.
(7) (3R)-3-Hydroxyhexanoyl-[acyl-carrier protein] => trans-Hex-2-enoyl-[acp]. (3R)-3-Hydroxyhexanoyl-[acyl-carrier protein] <=> trans-Hex-2-enoyl-[acp] + H2O (R04954, EC 4.2.1.59). Catalysed by 3-hydroxyacyl-[acyl-carrier-protein] dehydratase: Chy400_1555.
(8) trans-Hex-2-enoyl-[acp] => Hexanoyl-[acp]. Hexanoyl-[acp] + NAD+ <=> trans-Hex-2-enoyl-[acp] + NADH + H+ (R04955, EC 1.3.1.9). Catalysed by enoyl-[acyl-carrier protein] reductase I: Chy400_3149. Alternatively: Hexanoyl-[acp] + NADP+ <=> trans-Hex-2-enoyl-[acp] + NADPH + H+ (R04956, EC 1.3.1.10). Catalysed by enoyl-[acyl-carrier protein] reductase I: Chy400_3149.
(9) Hexanoyl-[acp] + Malonyl-[acyl-carrier protein] => 3-Oxooctanoyl-[acp]. Hexanoyl-[acp] + Malonyl-[acyl-carrier protein] <=> 3-Oxooctanoyl-[acp] + CO2 + Acyl-carrier protein (R04957, EC 2.3.1.179). Catalysed by 3-oxoacyl-[acyl-carrier-protein] synthase II: Chy400_1221, Chy400_2085.
(10) 3-Oxooctanoyl-[acp] => (3R)-3-Hydroxyoctanoyl-[acyl-carrier protein]. (3R)-3-Hydroxyoctanoyl-[acyl-carrier protein] + NADP+ <=> 3-Oxooctanoyl-[acp] + NADPH + H+ (R04536, EC 1.1.1.100). Catalysed by 3-oxoacyl-[acyl-carrier protein] reductase: Chy400_2595, Chy400_2596, Chy400_3436, Chy400_3520, Chy400_3683, Chy400_4075.
(11) (3R)-3-Hydroxyoctanoyl-[acyl-carrier protein] => trans-Oct-2-enoyl-[acp]. (3R)-3-Hydroxyoctanoyl-[acyl-carrier protein] <=> trans-Oct-2-enoyl-[acp] + H2O (R04537, EC 4.2.1.59). Catalysed by 3-hydroxyacyl-[acyl-carrier-protein] dehydratase: Chy400_1555.
(12) trans-Oct-2-enoyl-[acp] => Octanoyl-[acp]. Octanoyl-[acp] + NAD+ <=> trans-Oct-2-enoyl-[acp] + NADH + H+ (R04958, EC 1.3.1.9). Catalysed by enoyl-[acyl-carrier protein] reductase I: Chy400_3149. Alternatively: Octanoyl-[acp] + NADP+ <=> trans-Oct-2-enoyl-[acp] + NADPH + H+ (R04959, EC 1.3.1.10). Catalysed by enoyl-[acyl-carrier protein] reductase I: Chy400_3149.
(13) Octanoyl-[acp] + Malonyl-[acyl-carrier protein] => 3-Oxodecanoyl-[acp]. Octanoyl-[acp] + Malonyl-[acyl-carrier protein] <=> 3-Oxodecanoyl-[acp] + CO2 + Acyl-carrier protein (R04960, EC 2.3.1.179). Catalysed by 3-oxoacyl-[acyl-carrier-protein] synthase II: Chy400_1221, Chy400_2085.
(14) 3-Oxodecanoyl-[acp] => (3R)-3-Hydroxydecanoyl-[acyl-carrier protein]. (3R)-3-Hydroxydecanoyl-[acyl-carrier protein] + NADP+ <=> 3-Oxodecanoyl-[acp] + NADPH (R04534, EC 1.1.1.100). Catalysed by 3-oxoacyl-[acyl-carrier protein] reductase: Chy400_2595, Chy400_2596, Chy400_3436, Chy400_3520, Chy400_3683, Chy400_4075.
(15) (3R)-3-Hydroxydecanoyl-[acyl-carrier protein] => trans-Dec-2-enoyl-[acp]. (3R)-3-Hydroxydecanoyl-[acyl-carrier protein] <=> trans-Dec-2-enoyl-[acp] + H2O (R04535, EC 4.2.1.59). Catalysed by 3-hydroxyacyl-[acyl-carrier-protein] dehydratase: Chy400_1555.
(16) trans-Dec-2-enoyl-[acp] => Decanoyl-[acp]. Decanoyl-[acp] + NAD+ <=> trans-Dec-2-enoyl-[acp] + NADH + H+ (R04961, EC 1.3.1.9). Catalysed by enoyl-[acyl-carrier protein] reductase I: Chy400_3149. Alternatively: Decanoyl-[acp] + NADP+ <=> trans-Dec-2-enoyl-[acp] + NADPH + H+ (R04962, EC 1.3.1.10). Catalysed by enoyl-[acyl-carrier protein] reductase I: Chy400_3149.
(17) Decanoyl-[acp] + Malonyl-[acyl-carrier protein] => 3-Oxododecanoyl-[acp]. Decanoyl-[acp] + Malonyl-[acyl-carrier protein] <=> 3-Oxododecanoyl-[acp] + CO2 + Acyl-carrier protein (R04963, EC 2.3.1.179). Catalysed by 3-oxoacyl-[acyl-carrier-protein] synthase II: Chy400_1221, Chy400_2085.
(18) 3-Oxododecanoyl-[acp] => (3R)-3-Hydroxydodecanoyl-[acyl-carrier protein]. (3R)-3-Hydroxydodecanoyl-[acyl-carrier protein] + NADP+ <=> 3-Oxododecanoyl-[acp] + NADPH + H+ (R04964, EC 1.1.1.100). Catalysed by 3-oxoacyl-[acyl-carrier protein] reductase: Chy400_2595, Chy400_2596, Chy400_3436, Chy400_3520, Chy400_3683, Chy400_4075.
(19) (3R)-3-Hydroxydodecanoyl-[acyl-carrier protein] => trans-Dodec-2-enoyl-[acp]. (3R)-3-Hydroxydodecanoyl-[acyl-carrier protein] <=> trans-Dodec-2-enoyl-[acp] + H2O (R04965, EC 4.2.1.59). Catalysed by 3-hydroxyacyl-[acyl-carrier-protein] dehydratase: Chy400_1555.
(20) trans-Dodec-2-enoyl-[acp] => Dodecanoyl-[acyl-carrier protein]. Dodecanoyl-[acyl-carrier protein] + NAD+ <=> trans-Dodec-2-enoyl-[acp] + NADH + H+ (R04724, EC 1.3.1.9). Catalysed by enoyl-[acyl-carrier protein] reductase I: Chy400_3149. Alternatively: Dodecanoyl-[acyl-carrier protein] + NADP+ <=> trans-Dodec-2-enoyl-[acp] + NADPH + H+ (R04725, EC 1.3.1.10). Catalysed by enoyl-[acyl-carrier protein] reductase I: Chy400_3149.
(21) Dodecanoyl-[acyl-carrier protein] + Malonyl-[acyl-carrier protein] => 3-Oxotetradecanoyl-[acp]. Dodecanoyl-[acyl-carrier protein] + Malonyl-[acyl-carrier protein] <=> 3-Oxotetradecanoyl-[acp] + CO2 + Acyl-carrier protein (R04726, EC 2.3.1.179). Catalysed by 3-oxoacyl-[acyl-carrier-protein] synthase II: Chy400_1221, Chy400_2085.
(22) 3-Oxotetradecanoyl-[acp] => (3R)-3-Hydroxytetradecanoyl-[acyl-carrier protein]. (3R)-3-Hydroxytetradecanoyl-[acyl-carrier protein] + NADP+ <=> 3-Oxotetradecanoyl-[acp] + NADPH + H+ (R04566, EC 1.1.1.100). Catalysed by 3-oxoacyl-[acyl-carrier protein] reductase: Chy400_2595, Chy400_2596, Chy400_3436, Chy400_3520, Chy400_3683, Chy400_4075.
(23) (3R)-3-Hydroxytetradecanoyl-[acyl-carrier protein] => trans-Tetradec-2-enoyl-[acp]. (3R)-3-Hydroxytetradecanoyl-[acyl-carrier protein] <=> trans-Tetradec-2-enoyl-[acp] + H2O (R04568, EC 4.2.1.59). Catalysed by 3-hydroxyacyl-[acyl-carrier-protein] dehydratase: Chy400_1555.
(24) trans-Tetradec-2-enoyl-[acp] => Tetradecanoyl-[acp]. Tetradecanoyl-[acp] + NAD+ <=> trans-Tetradec-2-enoyl-[acp] + NADH + H+ (R04966, EC 1.3.1.9). Catalysed by enoyl-[acyl-carrier protein] reductase I: Chy400_3149. Alternatively: Tetradecanoyl-[acp] + NADP+ <=> trans-Tetradec-2-enoyl-[acp] + NADPH + H+ (R04967, EC 1.3.1.10). Catalysed by enoyl-[acyl-carrier protein] reductase I: Chy400_3149.
(25) Tetradecanoyl-[acp] + Malonyl-[acyl-carrier protein] => 3-Oxohexadecanoyl-[acp]. Tetradecanoyl-[acp] + Malonyl-[acyl-carrier protein] <=> 3-Oxohexadecanoyl-[acp] + CO2 + Acyl-carrier protein (R04968, EC 2.3.1.179). Catalysed by 3-oxoacyl-[acyl-carrier-protein] synthase II: Chy400_1221, Chy400_2085.
(26) 3-Oxohexadecanoyl-[acp] => (3R)-3-Hydroxypalmitoyl-[acyl-carrier protein]. (3R)-3-Hydroxypalmitoyl-[acyl-carrier protein] + NADP+ <=> 3-Oxohexadecanoyl-[acp] + NADPH + H+ (R04543, EC 1.1.1.100). Catalysed by 3-oxoacyl-[acyl-carrier protein] reductase: Chy400_2595, Chy400_2596, Chy400_3436, Chy400_3520, Chy400_3683, Chy400_4075.
(27) (3R)-3-Hydroxypalmitoyl-[acyl-carrier protein] => trans-Hexadec-2-enoyl-[acp]. (3R)-3-Hydroxypalmitoyl-[acyl-carrier protein] <=> trans-Hexadec-2-enoyl-[acp] + H2O (R04544, EC 4.2.1.59). Catalysed by 3-hydroxyacyl-[acyl-carrier-protein] dehydratase: Chy400_1555.
(28) trans-Hexadec-2-enoyl-[acp] => Hexadecanoyl-[acp]. Hexadecanoyl-[acp] + NAD+ <=> trans-Hexadec-2-enoyl-[acp] + NADH + H+ (R04969, EC 1.3.1.9). Catalysed by enoyl-[acyl-carrier protein] reductase I: Chy400_3149. Alternatively: Hexadecanoyl-[acp] + NADP+ <=> trans-Hexadec-2-enoyl-[acp] + NADPH + H+ (R04970, EC 1.3.1.10). Catalysed by enoyl-[acyl-carrier protein] reductase I: Chy400_3149.

Reaction sequence 2 (genes listed for only part of it)
(1) Acetyl-CoA => Malonyl-CoA. ATP + Acetyl-CoA + HCO3- <=> ADP + Orthophosphate + Malonyl-CoA (R00742, EC 6.4.1.2). Catalysed by acetyl-CoA carboxylase, biotin carboxylase subunit: Chy400_3682; acetyl-CoA carboxylase carboxyl transferase subunit alpha: Chy400_1786; acetyl-CoA carboxylase carboxyl transferase subunit beta: Chy400_1787; acetyl-CoA carboxylase biotin carboxyl carrier protein: Chy400_4036; acetyl-CoA/propionyl-CoA/long-chain acyl-CoA carboxylase, biotin carboxylase, biotin carboxyl carrier protein: Chy400_1502.
(2) Malonyl-CoA => Malonyl-[acyl-carrier protein]. Malonyl-CoA + Acyl-carrier protein <=> CoA + Malonyl-[acyl-carrier protein] (R01626, EC 2.3.1.39). Catalysed by [acyl-carrier-protein] S-malonyltransferase: Chy400_2594.
(3) From the substrate of step 1: Acetyl-CoA => Acetyl-[acyl-carrier protein]. Reaction R01624. No gene is listed for this step.
(4) Acetyl-[acyl-carrier protein] + Malonyl-[acyl-carrier protein] => Acetoacetyl-[acp]. Reaction R04355 (Chy400_1221, Chy400_2085), as in step 1 of reaction sequence 1.
- Alternative to steps 3-4: Acetyl-CoA + Malonyl-[acyl-carrier protein] => Acetoacetyl-[acp]. Acetyl-CoA + Malonyl-[acyl-carrier protein] <=> Acetoacetyl-[acp] + CoA + CO2 (R10707, EC 2.3.1.180). Catalysed by 3-oxoacyl-[acyl-carrier-protein] synthase III: Chy400_2593.

Reaction sequence 3 (genes listed for only part of it)
(1) Palmitoyl-CoA => trans-Hexadec-2-enoyl-CoA. Reaction R01279. No gene is listed for this step.
(2) trans-Hexadec-2-enoyl-CoA <=> (S)-3-Hydroxyhexadecanoyl-CoA. (S)-3-Hydroxyhexadecanoyl-CoA <=> trans-Hexadec-2-enoyl-CoA + H2O (R04738, EC 4.2.1.17). Catalysed by enoyl-CoA hydratase: Chy400_0108.
(3) (S)-3-Hydroxyhexadecanoyl-CoA <=> 3-Oxopalmitoyl-CoA. (S)-3-Hydroxyhexadecanoyl-CoA + NAD+ <=> 3-Oxopalmitoyl-CoA + NADH + H+ (R04737, EC 1.1.1.35). Catalysed by 3-hydroxyacyl-CoA dehydrogenase: Chy400_3477.
(4) 3-Oxopalmitoyl-CoA <=> Tetradecanoyl-CoA + Acetyl-CoA. Tetradecanoyl-CoA + Acetyl-CoA <=> CoA + 3-Oxopalmitoyl-CoA (R03991, EC 2.3.1.16). Catalysed by acetyl-CoA acyltransferase: Chy400_3476.
(5) Tetradecanoyl-CoA => trans-Tetradec-2-enoyl-CoA. Reaction R03990. No gene is listed for this step.
(6) trans-Tetradec-2-enoyl-CoA <=> (S)-3-Hydroxytetradecanoyl-CoA. (S)-3-Hydroxytetradecanoyl-CoA <=> trans-Tetradec-2-enoyl-CoA + H2O (R04740, EC 4.2.1.17). Catalysed by enoyl-CoA hydratase: Chy400_0108.
(7) (S)-3-Hydroxytetradecanoyl-CoA <=> 3-Oxotetradecanoyl-CoA. (S)-3-Hydroxytetradecanoyl-CoA + NAD+ <=> 3-Oxotetradecanoyl-CoA + NADH (R04739, EC 1.1.1.35). Catalysed by 3-hydroxyacyl-CoA dehydrogenase: Chy400_3477.
(8) 3-Oxotetradecanoyl-CoA <=> Lauroyl-CoA + Acetyl-CoA. Lauroyl-CoA + Acetyl-CoA <=> CoA + 3-Oxotetradecanoyl-CoA (R03858, EC 2.3.1.16). Catalysed by acetyl-CoA acyltransferase: Chy400_3476.
(9) Lauroyl-CoA => 2-trans-Dodecenoyl-CoA. Reaction R03857. No gene is listed for this step.
(10) 2-trans-Dodecenoyl-CoA <=> (S)-3-Hydroxydodecanoyl-CoA. (S)-3-Hydroxydodecanoyl-CoA <=> 2-trans-Dodecenoyl-CoA + H2O (R04170, EC 4.2.1.17). Catalysed by enoyl-CoA hydratase: Chy400_0108.
(11) (S)-3-Hydroxydodecanoyl-CoA <=> 3-Oxododecanoyl-CoA. (S)-3-Hydroxydodecanoyl-CoA + NAD+ <=> 3-Oxododecanoyl-CoA + NADH + H+ (R04741, EC 1.1.1.35). Catalysed by 3-hydroxyacyl-CoA dehydrogenase: Chy400_3477.
(12) 3-Oxododecanoyl-CoA <=> Decanoyl-CoA + Acetyl-CoA. Decanoyl-CoA + Acetyl-CoA <=> CoA + 3-Oxododecanoyl-CoA (R04742, EC 2.3.1.16). Catalysed by acetyl-CoA acyltransferase: Chy400_3476.
(13) Decanoyl-CoA => trans-Dec-2-enoyl-CoA. Reaction R04754. No gene is listed for this step.
(14) trans-Dec-2-enoyl-CoA <=> (S)-Hydroxydecanoyl-CoA. (S)-Hydroxydecanoyl-CoA <=> trans-Dec-2-enoyl-CoA + H2O (R04744, EC 4.2.1.17). Catalysed by enoyl-CoA hydratase: Chy400_0108.
(15) (S)-Hydroxydecanoyl-CoA <=> 3-Oxodecanoyl-CoA. (S)-Hydroxydecanoyl-CoA + NAD+ <=> 3-Oxodecanoyl-CoA + NADH + H+ (R04743, EC 1.1.1.35). Catalysed by 3-hydroxyacyl-CoA dehydrogenase: Chy400_3477.
(16) 3-Oxodecanoyl-CoA <=> Octanoyl-CoA + Acetyl-CoA. Octanoyl-CoA + Acetyl-CoA <=> CoA + 3-Oxodecanoyl-CoA (R03778, EC 2.3.1.16). Catalysed by acetyl-CoA acyltransferase: Chy400_3476.
(17) Octanoyl-CoA => trans-Oct-2-enoyl-CoA. Reaction R03777. No gene is listed for this step.
(18) trans-Oct-2-enoyl-CoA <=> (S)-3-Hydroxyoctanoyl-CoA. (S)-3-Hydroxyoctanoyl-CoA <=> trans-Oct-2-enoyl-CoA + H2O (R04746, EC 4.2.1.17). Catalysed by enoyl-CoA hydratase: Chy400_0108.
(19) (S)-3-Hydroxyoctanoyl-CoA <=> 3-Oxooctanoyl-CoA. (S)-3-Hydroxyoctanoyl-CoA + NAD+ <=> 3-Oxooctanoyl-CoA + NADH + H+ (R04745, EC 1.1.1.35). Catalysed by 3-hydroxyacyl-CoA dehydrogenase: Chy400_3477.
(20) 3-Oxooctanoyl-CoA <=> Hexanoyl-CoA + Acetyl-CoA. Hexanoyl-CoA + Acetyl-CoA <=> CoA + 3-Oxooctanoyl-CoA (R04747, EC 2.3.1.16). Catalysed by acetyl-CoA acyltransferase: Chy400_3476.
(21) Hexanoyl-CoA => trans-Hex-2-enoyl-CoA. Hexanoyl-CoA + FAD <=> trans-Hex-2-enoyl-CoA + FADH2 (R04751, EC 1.3.8.1). Catalysed by butyryl-CoA dehydrogenase: Chy400_3415.
(22) trans-Hex-2-enoyl-CoA <=> (S)-Hydroxyhexanoyl-CoA. (S)-Hydroxyhexanoyl-CoA <=> trans-Hex-2-enoyl-CoA + H2O (R04749, EC 4.2.1.17). Catalysed by enoyl-CoA hydratase: Chy400_0108.
(23) (S)-Hydroxyhexanoyl-CoA <=> 3-Oxohexanoyl-CoA. (S)-Hydroxyhexanoyl-CoA + NAD+ <=> 3-Oxohexanoyl-CoA + NADH + H+ (R04748, EC 1.1.1.35). Catalysed by 3-hydroxyacyl-CoA dehydrogenase: Chy400_3477.
(24) 3-Oxohexanoyl-CoA <=> Butanoyl-CoA + Acetyl-CoA. Acetyl-CoA + Butanoyl-CoA <=> CoA + 3-Oxohexanoyl-CoA (R01177, EC 2.3.1.16, 2.3.1.9). Catalysed by acetyl-CoA C-acetyltransferase: Chy400_0249, Chy400_1584, Chy400_1673; acetyl-CoA acyltransferase: Chy400_3476.
(25) Butanoyl-CoA <=> Crotonoyl-CoA. Butanoyl-CoA + FAD <=> FADH2 + Crotonoyl-CoA (R01175, EC 1.3.8.1). Catalysed by butyryl-CoA dehydrogenase: Chy400_3415.
(26) Crotonoyl-CoA <=> (S)-3-Hydroxybutanoyl-CoA. (S)-3-Hydroxybutanoyl-CoA <=> Crotonoyl-CoA + H2O (R03026, EC 4.2.1.17). Catalysed by enoyl-CoA hydratase: Chy400_0108.
(27) (S)-3-Hydroxybutanoyl-CoA <=> Acetoacetyl-CoA. (S)-3-Hydroxybutanoyl-CoA + NAD+ <=> Acetoacetyl-CoA + NADH + H+ (R01975, EC 1.1.1.35). Catalysed by 3-hydroxyacyl-CoA dehydrogenase: Chy400_3477.
(28) Acetoacetyl-CoA <=> Acetyl-CoA. 2 Acetyl-CoA <=> CoA + Acetoacetyl-CoA (R00238, EC 2.3.1.16, 2.3.1.9). Catalysed by acetyl-CoA C-acetyltransferase: Chy400_0249, Chy400_1584, Chy400_1673; acetyl-CoA acyltransferase: Chy400_3476.

Further reactions
- Hexadecanoic acid => Palmitoyl-CoA. ATP + Hexadecanoic acid + CoA <=> AMP + Palmitoyl-CoA + Diphosphate (R01280, EC 6.2.1.3). Catalysed by long-chain-fatty-acid---CoA ligase: Chy400_0728, Chy400_1173, Chy400_1187.
- Hexadecanoyl-[acp] => 3-Oxostearoyl-[acp]. Hexadecanoyl-[acp] + Malonyl-[acyl-carrier protein] <=> 3-Oxostearoyl-[acp] + Acyl-carrier protein + CO2 (R07762, EC 2.3.1.179). Catalysed by 3-oxoacyl-[acyl-carrier-protein] synthase II: Chy400_1221, Chy400_2085.
- 3-Oxostearoyl-[acp] => (3R)-3-Hydroxyoctadecanoyl-[acyl-carrier protein]. 3-Oxostearoyl-[acp] + NADPH + H+ <=> (3R)-3-Hydroxyoctadecanoyl-[acyl-carrier protein] + NADP+ (R07763, EC 1.1.1.100). Catalysed by 3-oxoacyl-[acyl-carrier protein] reductase: Chy400_2595, Chy400_2596, Chy400_3436, Chy400_3520, Chy400_3683, Chy400_4075.
- (3R)-3-Hydroxyoctadecanoyl-[acyl-carrier protein] => (2E)-Octadecenoyl-[acp]. (3R)-3-Hydroxyoctadecanoyl-[acyl-carrier protein] <=> (2E)-Octadecenoyl-[acp] + H2O (R07764, EC 2.3.1.-, 4.2.1.-). Catalysed by 3-hydroxyacyl-[acyl-carrier-protein] dehydratase: Chy400_1555.
- (2E)-Octadecenoyl-[acp] => Octadecanoyl-[acyl-carrier protein]. (2E)-Octadecenoyl-[acp] + NADH + H+ <=> Octadecanoyl-[acyl-carrier protein] + NAD+ (R07765, EC 1.3.1.9). Catalysed by enoyl-[acyl-carrier protein] reductase I: Chy400_3149.
- Links Stearoyl-CoA and Oleoyl-CoA. Stearoyl-CoA + 2 Ferrocytochrome b5 + Oxygen + 2 H+ <=> Oleoyl-CoA + 2 Ferricytochrome b5 + 2 H2O (R02222, EC 1.14.19.1). Catalysed by stearoyl-CoA desaturase (Delta-9 desaturase): Chy400_2170.

The pathway described above: Fatty acid metabolism - Chloroflexus aurantiacus Y-400-fl
KEGG pathway chl01212
Class: Pathway map

Modules complete in this genome
- beta-Oxidation, acyl-CoA synthesis (M00086)
- Fatty acid biosynthesis, initiation (M00082)
- Fatty acid biosynthesis, elongation (M00083)

Related pathways
- Citrate cycle (TCA cycle)
